Pathway: Nucleotide metabolism - Roseomonas cutis
KEGG pathway rcd01232
Organism: Roseomonas cutis (Prokaryotes > Bacteria > Alphaproteobacteria > Roseomonas)
The steps and any description are KEGG's general ones. This genome's genes are matched to them by orthology.
Only part of this genome's gene assignments is listed here.
Class: Pathway map

Deoxyribonucleotide biosynthesis, ADP/GDP/CDP/UDP => dATP/dGTP/dCTP/dUTP (module M00053, partly present)
1) ADP => dADP. Reaction R02017.
2) dADP <=> dATP. ATP + dADP <=> ADP + dATP (R01137, EC 2.7.4.6). Catalysed by nucleoside-diphosphate kinase: ndk (LPC08_16135).
3) New starting compound: GDP => dGDP. Reaction R02019.
4) dGDP <=> dGTP. ATP + dGDP <=> ADP + dGTP (R01857, EC 2.7.4.6). Catalysed by nucleoside-diphosphate kinase: ndk.
5) New starting compound: CDP => dCDP. Reaction R02024.
6) dCDP <=> dCTP. ATP + dCDP <=> ADP + dCTP (R02326, EC 2.7.4.6). Catalysed by nucleoside-diphosphate kinase: ndk.
7) New starting compound: UDP <=> dUDP. Reaction R02018.
8) dUDP <=> dUTP. ATP + dUDP <=> ADP + dUTP (R02331, EC 2.7.4.6). Catalysed by nucleoside-diphosphate kinase: ndk.

Guanine ribonucleotide biosynthesis, IMP => GDP,GTP (module M00050, partly present)
1) IMP => Xanthosine 5'-phosphate. Reaction R01130.
2) Xanthosine 5'-phosphate => GMP. ATP + Xanthosine 5'-phosphate + Ammonia <=> AMP + Diphosphate + GMP (R01230, EC 6.3.5.2). Catalysed by GMP synthase (glutamine-hydrolysing): guaA (LPC08_10025). Alternatively: ATP + Xanthosine 5'-phosphate + L-Glutamine + H2O <=> AMP + Diphosphate + GMP + L-Glutamate (R01231, EC 6.3.5.2). Catalysed by GMP synthase (glutamine-hydrolysing): guaA.
3) GMP <=> GDP. Reaction R00332.
4) GDP <=> GTP. ATP + GDP <=> ADP + GTP (R00330, EC 2.7.4.6). Catalysed by nucleoside-diphosphate kinase: ndk.

Further reactions
- dTMP => dTDP. ATP + dTMP <=> ADP + dTDP (R02094, EC 2.7.4.9). Catalysed by dTMP kinase: tmk (LPC08_08805).
- dTDP <=> dTTP. ATP + dTDP <=> ADP + dTTP (R02093, EC 2.7.4.6). Catalysed by nucleoside-diphosphate kinase: ndk.
- ADP <=> ATP. ATP + NDP <=> ADP + Nucleoside triphosphate (R00331, EC 2.7.4.6). Catalysed by nucleoside-diphosphate kinase: ndk.
- UDP <=> UTP. ATP + UDP <=> ADP + UTP (R00156, EC 2.7.4.6). Catalysed by nucleoside-diphosphate kinase: ndk.
- CTP <=> CDP. ATP + CDP <=> ADP + CTP (R00570, EC 2.7.4.6). Catalysed by nucleoside-diphosphate kinase: ndk.
- dUMP => dUDP. ATP + dUMP <=> ADP + dUDP (R02098, EC 2.7.4.9). Catalysed by dTMP kinase: tmk.
- dCTP => dUTP. dCTP + H2O <=> dUTP + Ammonia (R02325, EC 3.5.4.13). Catalysed by dCTP deaminase: dcd (LPC08_17425).
- dTTP => dTMP. dTTP + H2O <=> dTMP + Diphosphate (R11323, EC 3.6.1.9, 3.6.1.-). Catalysed by nucleoside triphosphate diphosphatase: mazG (LPC08_08780); nucleoside triphosphate pyrophosphatase: LPC08_19265.
- ATP => AMP. ATP + H2O <=> AMP + Diphosphate (R00087, EC 3.6.1.9). Catalysed by nucleoside triphosphate diphosphatase: mazG.
- GTP => GMP. GTP + H2O <=> GMP + Diphosphate (R00426, EC 3.6.1.9). Catalysed by nucleoside triphosphate diphosphatase: mazG.
- UTP => UMP. UTP + H2O <=> UMP + Diphosphate (R00662, EC 3.6.1.9, 3.6.1.-). Catalysed by nucleoside triphosphate diphosphatase: mazG; nucleoside triphosphate pyrophosphatase: LPC08_19265.
- CTP => CMP. CTP + H2O <=> CMP + Diphosphate (R00515, EC 3.6.1.9, 3.6.1.-). Catalysed by nucleoside triphosphate diphosphatase: mazG; nucleoside triphosphate pyrophosphatase: LPC08_19265.
- dIDP <=> dITP. ATP + dIDP <=> ADP + dITP (R03530, EC 2.7.4.6). Catalysed by nucleoside-diphosphate kinase: ndk.
- IDP <=> ITP. ATP + IDP <=> ADP + ITP (R00722, EC 2.7.4.6). Catalysed by nucleoside-diphosphate kinase: ndk.

Modules complete in this genome
- Adenine ribonucleotide biosynthesis, IMP => ADP,ATP (M00049)
